Glycine, serine, alanine, and threonine metabolism in Streptococcus mutans ST6
Subsystem of AGORA2 Streptococcus mutans ST6, a genome-scale metabolic model of Streptococcus mutans ST6, version 2.01. It holds 13 reactions and 14 genes.

1. aspartate kinase, irreversible (ASPKi)
   L-aspartate + ATP -> 4-Phospho-L-aspartate + ADP  (cytosol)
   Genes: 857117.3.643.peg

2. aspartate-semialdehyde dehydrogenase (ASAD), EC 1.2.1.11
   L-Aspartate 4-semialdehyde + NADP+ + phosphate <-> 4-Phospho-L-aspartate + H+ + NADPH  (cytosol)
   Genes: 857117.3.1005_2.peg

3. choline dehydrogenase (CHOLD), EC 1.1.1.-, 1.1.1.1
   Choline + NAD+ -> betaine aldehyde + H+ + NADH  (cytosol)
   Genes: SMU85_RS06535 or SMU85_RS04640

4. glycine cleavage complex (GCCb), EC 2.1.2.10
   S-Aminomethyldihydrolipoylprotein + 5,6,7,8-Tetrahydrofolate -> Dihydrolipolprotein + 5,10-Methylenetetrahydrofolate + Ammonium  (cytosol)
   Genes: WP_002298201.1 or SMU85_RS03675

5. glycine-cleavage complex (GCCc), EC 1.8.1.4
   Dihydrolipolprotein + NAD+ -> H+ + Lipoylprotein + NADH  (cytosol)
   Genes: WP_002297820.1

6. Glycine Hydroxymethyltransferase, Reversible (GHMT2r), EC 2.1.2.1
   L-serine + 5,6,7,8-Tetrahydrofolate <-> Glycine + H2O + 5,10-Methylenetetrahydrofolate  (cytosol)
   Genes: 857117.3.1475.peg

7. homoserine dehydrogenase (NADH) (HSDx), EC 1.1.1.3
   L-homoserine + NAD+ <-> L-Aspartate 4-semialdehyde + H+ + NADH  (cytosol)
   Genes: 857117.3.1027.peg

8. homoserine dehydrogenase (NADPH) (HSDy), EC 1.1.1.3
   L-homoserine + NADP+ <-> L-Aspartate 4-semialdehyde + H+ + NADPH  (cytosol)
   Genes: 857117.3.1027.peg

9. homoserine kinase (HSK), EC 2.7.1.39
   ATP + L-homoserine -> ADP + H+ + O-phosphonato-L-homoserine(2-)  (cytosol)
   Genes: 857117.3.1026_6.peg

10. Threonine Synthase (THRS), EC 4.2.3.1
   H2O + O-phosphonato-L-homoserine(2-) -> phosphate + L-threonine  (cytosol)
   Genes: 857117.3.518.peg

11. L-Threonine Deaminase (THRD_L), EC 4.3.1.19
   L-threonine -> 2-Oxobutanoate + Ammonium  (cytosol)
   Genes: 857117.3.805_3.peg

12. Phosphoserine Transaminase (PSERT), EC 2.6.1.52
   3-phosphonatooxypyruvate(3-) + L-glutamate -> 2-Oxoglutarate + O-Phospho-L-serine  (cytosol)
   Genes: 857117.3.905_2.peg

13. Phosphoserine Phosphatase (L-Serine) (PSP_L), EC 3.1.3.3
   H2O + O-Phospho-L-serine -> phosphate + L-serine  (cytosol)
   Genes: 857117.3.1685_4.peg

Genes: 857117.3.1005_2.peg, 857117.3.643.peg, SMU85_RS06535, SMU85_RS04640, WP_002298201.1, SMU85_RS03675, WP_002297820.1, 857117.3.1475.peg, 857117.3.1027.peg, 857117.3.1026_6.peg, 857117.3.905_2.peg, 857117.3.1685_4.peg, 857117.3.805_3.peg, 857117.3.518.peg